tropane alkaloids biosynthesis in Serinicoccus marinus
Subsystem of Serinicoccus-marinus (paromita98/RECONSTRUCTION-OF-GENOME-SCALE-METABOLIC-MODEL), a genome-scale metabolic model of Serinicoccus marinus. It holds 4 reactions and 2 genes.

- Oxaloacetate + Pretyrosine <-> L-Aspartate + Prephenate in the cytosol. L-arogenate:2-oxoglutarate aminotransferase (EC 2.6.1.78), encoded by NZ_CP043808_1_2527599_2528774.
- 2-Oxoglutarate + L-Phenylalanine <-> L-Glutamate + Phenylpyruvate in the cytosol. L-Phenylalanine:2-oxoglutarate aminotransferase (EC 2.6.1.1, 2.6.1.57, 2.6.1.27), encoded by NZ_CP043808_1_2527599_2528771.
- 2-Oxoglutarate + L-Tyrosine <-> L-Glutamate + p-hydroxyphenylpyruvate in the cytosol. L-Tyrosine:2-oxoglutarate aminotransferase (EC 2.6.1.1), encoded by NZ_CP043808_1_2527599_2528771.
- L-Glutamate + 4-methylthio 2-oxobutyrate <-> 2-Oxoglutarate + L-Methionine in the cytosol. 2-keto-4-methylthiobutyrate transamination (EC 2.6.1.57), no gene assigned.

Genes: NZ_CP043808_1_2527599_2528771, NZ_CP043808_1_2527599_2528774